Transport, periplasmatic in Segatella copri DSM 18205 (part 1 of 2)
Subsystem of Prevotella copri CB7 DSM 18205 (petemeng/metagenomics-best-practices), a genome-scale metabolic model of Segatella copri DSM 18205. It holds 452 reactions.
The model file names no subsystems; reactions are grouped by the subsystem or pathway that their identifiers have in BiGG, VMH, KEGG or MetaCyc, so a group may be only a fragment of its pathway.

1. (S)-propane-1,2-diol diffusion extracellular to periplasm
   (S)-propane-1,2-diol [extracellular space] <-> (S)-propane-1,2-diol [periplasm]

2. S-Propane-1,2-diol facilitated transport, periplasmatic
   (S)-propane-1,2-diol [periplasm] <-> (S)-propane-1,2-diol [cytosol]

3. 1-hydroxy S-ibuprofen-glucuronide diffusion extracellular to periplasm
   1-hydroxy S-ibuprofen-glucuronide [extracellular space] <-> 1-hydroxy S-ibuprofen-glucuronide [periplasm]

4. 1-hydroxy S-ibuprofen diffusion extracellular to periplasm
   1-hydroxy S-ibuprofen [extracellular space] <-> 1-hydroxy S-ibuprofen [periplasm]

5. 1-OH-midazolam-glucuronide diffusion extracellular to periplasm
   1-OH-midazolam-glucuronide [extracellular space] <-> 1-OH-midazolam-glucuronide [periplasm]

6. 1-OH-midazolam diffusion extracellular to periplasm
   1-OH-midazolam [extracellular space] <-> 1-OH-midazolam [periplasm]

7. 2-hydroxy-atorvastatin-acyl-glucuronide diffusion extracellular to periplasm
   2-hydroxy-atorvastatin-acyl-glucuronide [extracellular space] <-> 2-hydroxy-atorvastatin-acyl-glucuronide [periplasm]

8. 2-hydroxy-atorvastatin-acid / ortho-hydroxy-atorvastatin acid diffusion extracellular to periplasm
   2-hydroxy-atorvastatin-acid / ortho-hydroxy-atorvastatin acid [extracellular space] <-> 2-hydroxy-atorvastatin-acid / ortho-hydroxy-atorvastatin acid [periplasm]

9. 2-hydroxy-atorvastatin-lactone-glucuronide diffusion extracellular to periplasm
   2-hydroxy-atorvastatin-lactone-glucuronide [extracellular space] <-> 2-hydroxy-atorvastatin-lactone-glucuronide [periplasm]

10. 2-hydroxy-atorvastatin-lactone / ortho-hydroxy-atorvastatin lactone diffusion extracellular to periplasm
   2-hydroxy-atorvastatin-lactone / ortho-hydroxy-atorvastatin lactone [extracellular space] <-> 2-hydroxy-atorvastatin-lactone / ortho-hydroxy-atorvastatin lactone [periplasm]

11. 2-hydroxy S-ibuprofen-glucuronide diffusion extracellular to periplasm
   2-hydroxy S-ibuprofen-glucuronide [extracellular space] <-> 2-hydroxy S-ibuprofen-glucuronide [periplasm]

12. 2-hydroxy-S-ibuprofen diffusion extracellular to periplasm
   2-hydroxy-S-ibuprofen [extracellular space] <-> 2-hydroxy-S-ibuprofen [periplasm]

13. 2-Hydroxy Carbamazepine Glucuronide diffusion extracellular to periplasm
   2-Hydroxy Carbamazepine Glucuronide [extracellular space] <-> 2-Hydroxy Carbamazepine Glucuronide [periplasm]

14. 2-Hydroxycarbamazepine diffusion extracellular to periplasm
   2-Hydroxycarbamazepine [extracellular space] <-> 2-Hydroxycarbamazepine [periplasm]

15. 2-Hydroxymetronidazole Glucuronide diffusion extracellular to periplasm
   2-Hydroxymetronidazole Glucuronide [extracellular space] <-> 2-Hydroxymetronidazole Glucuronide [periplasm]

16. 2-Hydroxymetronidazole diffusion extracellular to periplasm
   2-Hydroxymetronidazole [extracellular space] <-> 2-Hydroxymetronidazole [periplasm]

17. 3-hydroxy S-ibuprofen-glucuronide diffusion extracellular to periplasm
   3-hydroxy S-ibuprofen-glucuronide [extracellular space] <-> 3-hydroxy S-ibuprofen-glucuronide [periplasm]

18. 3-hydroxy S-ibuprofen diffusion extracellular to periplasm
   3-hydroxy S-ibuprofen [extracellular space] <-> 3-hydroxy S-ibuprofen [periplasm]

19. 3-methoxy-acetaminophen diffusion extracellular to periplasm
   3-methoxy-acetaminophen [extracellular space] <-> 3-methoxy-acetaminophen [periplasm]

20. 3-Hydroxy Carbamazepine Glucuronide diffusion extracellular to periplasm
   3-Hydroxy Carbamazepine Glucuronide [extracellular space] <-> 3-Hydroxy Carbamazepine Glucuronide [periplasm]

21. 3-Hydroxycarbamazepine diffusion extracellular to periplasm
   3-Hydroxycarbamazepine [extracellular space] <-> 3-Hydroxycarbamazepine [periplasm]

22. 3-Hydroxydesloratadine Glucuronide diffusion extracellular to periplasm
   3-Hydroxydesloratadine Glucuronide [extracellular space] <-> 3-Hydroxydesloratadine Glucuronide [periplasm]

23. 3-Hydroxydesloratadine diffusion extracellular to periplasm
   3-Hydroxydesloratadine [extracellular space] <-> 3-Hydroxydesloratadine [periplasm]

24. 3-Hydroxy N-Desethylamiodarone Glucuronide (3-Hydroxy_MDEA_Glc) (M15) diffusion extracellular to periplasm
   3-Hydroxy N-Desethylamiodarone Glucuronide (3-Hydroxy_MDEA_Glc) (M15) [extracellular space] <-> 3-Hydroxy N-Desethylamiodarone Glucuronide (3-Hydroxy_MDEA_Glc) (M15) [periplasm]

25. 3-Hydroxy N-Desethylamiodarone (3-Hydroxy_MDEA) (M8) diffusion extracellular to periplasm
   3-Hydroxy N-Desethylamiodarone (3-Hydroxy_MDEA) (M8) [extracellular space] <-> 3-Hydroxy N-Desethylamiodarone (3-Hydroxy_MDEA) (M8) [periplasm]

26. 3-Hydroxymorphinan O-Glucuronide diffusion extracellular to periplasm
   3-Hydroxymorphinan O-Glucuronide [extracellular space] <-> 3-Hydroxymorphinan O-Glucuronide [periplasm]

27. 3-Hydroxymorphinan diffusion extracellular to periplasm
   3-Hydroxymorphinan [extracellular space] <-> 3-Hydroxymorphinan [periplasm]

28. 4-Dehydroxytempol 1-O-Glucuronide diffusion extracellular to periplasm
   4-Dehydroxytempol 1-O-Glucuronide [extracellular space] <-> 4-Dehydroxytempol 1-O-Glucuronide [periplasm]

29. 4-Dehydroxytempol diffusion extracellular to periplasm
   4-Dehydroxytempol [extracellular space] <-> 4-Dehydroxytempol [periplasm]

30. 4-OH-midazolam-glucuronide diffusion extracellular to periplasm
   4-OH-midazolam-glucuronide [extracellular space] <-> 4-OH-midazolam-glucuronide [periplasm]

31. 4-OH-midazolam diffusion extracellular to periplasm
   4-OH-midazolam [extracellular space] <-> 4-OH-midazolam [periplasm]

32. 4-Hydroxydiclofenac Glucuronide diffusion extracellular to periplasm
   4-Hydroxydiclofenac Glucuronide [extracellular space] <-> 4-Hydroxydiclofenac Glucuronide [periplasm]

33. 4-Hydroxydiclofenac diffusion extracellular to periplasm
   4-Hydroxydiclofenac [extracellular space] <-> 4-Hydroxydiclofenac [periplasm]

34. 4-Hydroxybenzyl Ketoprofen Glucuronide diffusion extracellular to periplasm
   4-Hydroxybenzyl Ketoprofen Glucuronide [extracellular space] <-> 4-Hydroxybenzyl Ketoprofen Glucuronide [periplasm]

35. 4-Hydroxybenzyl Ketoprofen diffusion extracellular to periplasm
   4-Hydroxybenzyl Ketoprofen [extracellular space] <-> 4-Hydroxybenzyl Ketoprofen [periplasm]

36. 4-Hydroxy Levamisole Glucuronide diffusion extracellular to periplasm
   4-Hydroxy Levamisole Glucuronide [extracellular space] <-> 4-Hydroxy Levamisole Glucuronide [periplasm]

37. 4-Hydroxy Levamisole (M1) diffusion extracellular to periplasm
   4-Hydroxy Levamisole (M1) [extracellular space] <-> 4-Hydroxy Levamisole (M1) [periplasm]

38. 4-Hydroxymethamphetamine Glucuronide diffusion extracellular to periplasm
   4-Hydroxymethamphetamine Glucuronide [extracellular space] <-> 4-Hydroxymethamphetamine Glucuronide [periplasm]

39. 4-Hydroxymethamphetamine diffusion extracellular to periplasm
   4-Hydroxymethamphetamine [extracellular space] <-> 4-Hydroxymethamphetamine [periplasm]

40. 4-Hydroxypropranolol Glucuronide diffusion extracellular to periplasm
   4-Hydroxypropranolol Glucuronide [extracellular space] <-> 4-Hydroxypropranolol Glucuronide [periplasm]

41. 4-Hydroxypropanolol diffusion extracellular to periplasm
   4-Hydroxypropanolol [extracellular space] <-> 4-Hydroxypropanolol [periplasm]

42. 4-Hydroxy Triazolam Glucuronide diffusion extracellular to periplasm
   4-Hydroxy Triazolam Glucuronide [extracellular space] <-> 4-Hydroxy Triazolam Glucuronide [periplasm]

43. 4-Hydroxytriazolam diffusion extracellular to periplasm
   4-Hydroxytriazolam [extracellular space] <-> 4-Hydroxytriazolam [periplasm]

44. 4-Hydroxyvoriconazole Glucuronide diffusion extracellular to periplasm
   4-Hydroxyvoriconazole Glucuronide [extracellular space] <-> 4-Hydroxyvoriconazole Glucuronide [periplasm]

45. 4-Hydroxyvoriconazole diffusion extracellular to periplasm
   4-Hydroxyvoriconazole [extracellular space] <-> 4-Hydroxyvoriconazole [periplasm]

46. 5-hydroxy-fluvastatin-glucuronide diffusion extracellular to periplasm
   5-hydroxy-fluvastatin-glucuronide [extracellular space] <-> 5-hydroxy-fluvastatin-glucuronide [periplasm]

47. 5-hydroxy-fluvastatin diffusion extracellular to periplasm
   5-hydroxy-fluvastatin [extracellular space] <-> 5-hydroxy-fluvastatin [periplasm]

48. 5-Hydroxy-Sulfapyridine-O-Glucuronide diffusion extracellular to periplasm
   5-Hydroxy-Sulfapyridine-O-Glucuronide [extracellular space] <-> 5-Hydroxy-Sulfapyridine-O-Glucuronide [periplasm]

49. 5-Hydroxy-Sulfapyridine diffusion extracellular to periplasm
   5-Hydroxy-Sulfapyridine [extracellular space] <-> 5-Hydroxy-Sulfapyridine [periplasm]

50. 6-beta-OH-gliclazide-glucuronide diffusion extracellular to periplasm
   6-beta-OH-gliclazide-glucuronide [extracellular space] <-> 6-beta-OH-gliclazide-glucuronide [periplasm]

51. 6-beta-OH-gliclazide diffusion extracellular to periplasm
   6-beta-OH-gliclazide [extracellular space] <-> 6-beta-OH-gliclazide [periplasm]

52. 6-hydroxy-fluvastatin-glucuronide diffusion extracellular to periplasm
   6-hydroxy-fluvastatin-glucuronide [extracellular space] <-> 6-hydroxy-fluvastatin-glucuronide [periplasm]

53. 6-hydroxy-fluvastatin diffusion extracellular to periplasm
   6-hydroxy-fluvastatin [extracellular space] <-> 6-hydroxy-fluvastatin [periplasm]

54. 7-Aminoclonazepam diffusion extracellular to periplasm
   7-Aminoclonazepam [extracellular space] <-> 7-Aminoclonazepam [periplasm]

55. 7-Aminoclonazepam transport, reversible, hypothetical reaction, periplasmatic
   7-Aminoclonazepam [periplasm] <-> 7-Aminoclonazepam [cytosol]

56. 7-beta-OH-gliclazide-glucuronide diffusion extracellular to periplasm
   7-beta-OH-gliclazide-glucuronide [extracellular space] <-> 7-beta-OH-gliclazide-glucuronide [periplasm]

57. 7-beta-OH-gliclazide diffusion extracellular to periplasm
   7-beta-OH-gliclazide [extracellular space] <-> 7-beta-OH-gliclazide [periplasm]

58. 7-hydroxy-Efavirenz Glucuronide diffusion extracellular to periplasm
   7-hydroxy-Efavirenz Glucuronide [extracellular space] <-> 7-hydroxy-Efavirenz Glucuronide [periplasm]

59. 7-hydroxy-Efavirenz diffusion extracellular to periplasm
   7-hydroxy-Efavirenz [extracellular space] <-> 7-hydroxy-Efavirenz [periplasm]

60. 8,14-Dihydroxyefavirenz Glucuronide diffusion extracellular to periplasm
   8,14-Dihydroxyefavirenz Glucuronide [extracellular space] <-> 8,14-Dihydroxyefavirenz Glucuronide [periplasm]

61. 8,14-Dihydroxyefavirenz diffusion extracellular to periplasm
   8,14-Dihydroxyefavirenz [extracellular space] <-> 8,14-Dihydroxyefavirenz [periplasm]

62. 8-hydroxy-Efavirenz Glucuronide diffusion extracellular to periplasm
   8-hydroxy-Efavirenz Glucuronide [extracellular space] <-> 8-hydroxy-Efavirenz Glucuronide [periplasm]

63. 8-hydroxy-Efavirenz diffusion extracellular to periplasm
   8-hydroxy-Efavirenz [extracellular space] <-> 8-hydroxy-Efavirenz [periplasm]

64. Acetaminophen glucuronide diffusion extracellular to periplasm
   Acetaminophen glucuronide [extracellular space] <-> Acetaminophen glucuronide [periplasm]

65. Acetaminophen Glucuronide diffusion extracellular to periplasm
   Acetaminophen Glucuronide [extracellular space] <-> Acetaminophen Glucuronide [periplasm]

66. acetaminophen/ paracetamol diffusion extracellular to periplasm
   acetaminophen/ paracetamol [extracellular space] <-> acetaminophen/ paracetamol [periplasm]

67. Acetyl 4-Aminobenzoylglycine Glucuronide diffusion extracellular to periplasm
   Acetyl 4-Aminobenzoylglycine Glucuronide [extracellular space] <-> Acetyl 4-Aminobenzoylglycine Glucuronide [periplasm]

68. Acetyl 4-Aminobenzoylglycine diffusion extracellular to periplasm
   Acetyl 4-Aminobenzoylglycine [extracellular space] <-> Acetyl 4-Aminobenzoylglycine [periplasm]

69. acetate transporter, periplasmatic
   Acetate [periplasm] <-> Acetate [cytosol]

70. Adenosine Transport Cnt3, periplasmatic
   Adenosine [periplasm] + proton [periplasm] <-> Adenosine [cytosol] + proton [cytosol]

71. Adenosylcobalamin diffusion extracellular to periplasm
   Adenosylcobalamin [extracellular space] <-> Adenosylcobalamin [periplasm]

72. 4-Hydroxyalprazolam Glucuronide diffusion extracellular to periplasm
   4-Hydroxyalprazolam Glucuronide [extracellular space] <-> 4-Hydroxyalprazolam Glucuronide [periplasm]

73. 4-Hydroxyalprazolam diffusion extracellular to periplasm
   4-Hydroxyalprazolam [extracellular space] <-> 4-Hydroxyalprazolam [periplasm]

74. Alpha-Hydroxyalprazolam Glucuronide diffusion extracellular to periplasm
   Alpha-Hydroxyalprazolam Glucuronide [extracellular space] <-> Alpha-Hydroxyalprazolam Glucuronide [periplasm]

75. Alpha-Hydroxyalprazolam diffusion extracellular to periplasm
   Alpha-Hydroxyalprazolam [extracellular space] <-> Alpha-Hydroxyalprazolam [periplasm]

76. Desmethylalfentanil Glucuronide (AM14 Glucuronide) diffusion extracellular to periplasm
   Desmethylalfentanil Glucuronide (AM14 Glucuronide) [extracellular space] <-> Desmethylalfentanil Glucuronide (AM14 Glucuronide) [periplasm]

77. Desmethylalfentanil (AM14) diffusion extracellular to periplasm
   Desmethylalfentanil (AM14) [extracellular space] <-> Desmethylalfentanil (AM14) [periplasm]

78. AM1c (cyclosporine) diffusion extracellular to periplasm
   AM1c (cyclosporine) [extracellular space] <-> AM1c (cyclosporine) [periplasm]

79. AM1c-glucuronide (cyclosporine) diffusion extracellular to periplasm
   AM1c-glucuronide (cyclosporine) [extracellular space] <-> AM1c-glucuronide (cyclosporine) [periplasm]

80. N-(4-Hydroxyphenyl)Propanamide Glucuronide (AM5 Glucuronide) diffusion extracellular to periplasm
   N-(4-Hydroxyphenyl)Propanamide Glucuronide (AM5 Glucuronide) [extracellular space] <-> N-(4-Hydroxyphenyl)Propanamide Glucuronide (AM5 Glucuronide) [periplasm]

81. N-(4-Hydroxyphenyl)Propanamide (AM5) diffusion extracellular to periplasm
   N-(4-Hydroxyphenyl)Propanamide (AM5) [extracellular space] <-> N-(4-Hydroxyphenyl)Propanamide (AM5) [periplasm]

82. Desmethylnoralfentanil Glucuronide (AM6 Glucuronide) diffusion extracellular to periplasm
   Desmethylnoralfentanil Glucuronide (AM6 Glucuronide) [extracellular space] <-> Desmethylnoralfentanil Glucuronide (AM6 Glucuronide) [periplasm]

83. Desmethylnoralfentanil (AM6) diffusion extracellular to periplasm
   Desmethylnoralfentanil (AM6) [extracellular space] <-> Desmethylnoralfentanil (AM6) [periplasm]

84. Carboxylamiodarone Glucuronide (M19) diffusion extracellular to periplasm
   Carboxylamiodarone Glucuronide (M19) [extracellular space] <-> Carboxylamiodarone Glucuronide (M19) [periplasm]

85. Carboxylamiodarone (M12) diffusion extracellular to periplasm
   Carboxylamiodarone (M12) [extracellular space] <-> Carboxylamiodarone (M12) [periplasm]

86. Amiodarone Glucuronide (M16) diffusion extracellular to periplasm
   Amiodarone Glucuronide (M16) [extracellular space] <-> Amiodarone Glucuronide (M16) [periplasm]

87. Amiodarone diffusion extracellular to periplasm
   Amiodarone [extracellular space] <-> Amiodarone [periplasm]

88. Amantadine M6 Glucuronide diffusion extracellular to periplasm
   Amantadine M6 Glucuronide [extracellular space] <-> Amantadine M6 Glucuronide [periplasm]

89. Oxidation Product Of M3 M6 diffusion extracellular to periplasm
   Oxidation Product Of M3 M6 [extracellular space] <-> Oxidation Product Of M3 M6 [periplasm]

90. 4-Aminobenzoylglycine Glucuronide diffusion extracellular to periplasm
   4-Aminobenzoylglycine Glucuronide [extracellular space] <-> 4-Aminobenzoylglycine Glucuronide [periplasm]

91. 4-Aminobenzoylglycine diffusion extracellular to periplasm
   4-Aminobenzoylglycine [extracellular space] <-> 4-Aminobenzoylglycine [periplasm]

92. 7-Amino Nitrozepam diffusion extracellular to periplasm
   7-Amino Nitrozepam [extracellular space] <-> 7-Amino Nitrozepam [periplasm]

93. 7-Amino Nitrozepam transport, reversible, hypothetical reaction, periplasmatic
   7-Amino Nitrozepam [periplasm] <-> 7-Amino Nitrozepam [cytosol]

94. Arabinotriose diffusion extracellular to periplasm
   Arabinotriose [extracellular space] <-> Arabinotriose [periplasm]

95. L-arabinose diffusion extracellular to periplasm
   L-arabinose [extracellular space] <-> L-arabinose [periplasm]

96. atorvastatin-acid diffusion extracellular to periplasm
   atorvastatin-acid [extracellular space] <-> atorvastatin-acid [periplasm]

97. atorvastatin-acyl-glucuronide / G2 diffusion extracellular to periplasm
   atorvastatin-acyl-glucuronide / G2 [extracellular space] <-> atorvastatin-acyl-glucuronide / G2 [periplasm]

98. atorvastatin-ether-glucuronide -G1 diffusion extracellular to periplasm
   atorvastatin-ether-glucuronide -G1 [extracellular space] <-> atorvastatin-ether-glucuronide -G1 [periplasm]

99. atorvastatin-lactone-ether-glucuronide / G3 diffusion extracellular to periplasm
   atorvastatin-lactone-ether-glucuronide / G3 [extracellular space] <-> atorvastatin-lactone-ether-glucuronide / G3 [periplasm]

100. atorvastatin-lactone diffusion extracellular to periplasm
   atorvastatin-lactone [extracellular space] <-> atorvastatin-lactone [periplasm]

101. Bis-(P-Hydroxy-Phenyl)-Pyridyl-2-Methane Glucuronide diffusion extracellular to periplasm
   Bis-(P-Hydroxy-Phenyl)-Pyridyl-2-Methane Glucuronide [extracellular space] <-> Bis-(P-Hydroxy-Phenyl)-Pyridyl-2-Methane Glucuronide [periplasm]

102. (Bis-(P-Hydroxyphenyl)-Pyridyl-2-Methane diffusion extracellular to periplasm
   (Bis-(P-Hydroxyphenyl)-Pyridyl-2-Methane [extracellular space] <-> (Bis-(P-Hydroxyphenyl)-Pyridyl-2-Methane [periplasm]

103. BILR 355 diffusion extracellular to periplasm
   BILR 355 [extracellular space] <-> BILR 355 [periplasm]

104. BILR M10 diffusion extracellular to periplasm
   BILR M10 [extracellular space] <-> BILR M10 [periplasm]

105. BILR M12 diffusion extracellular to periplasm
   BILR M12 [extracellular space] <-> BILR M12 [periplasm]

106. BILR M14 diffusion extracellular to periplasm
   BILR M14 [extracellular space] <-> BILR M14 [periplasm]

107. BILR M15 diffusion extracellular to periplasm
   BILR M15 [extracellular space] <-> BILR M15 [periplasm]

108. BILR M16 diffusion extracellular to periplasm
   BILR M16 [extracellular space] <-> BILR M16 [periplasm]

109. BILR M7 diffusion extracellular to periplasm
   BILR M7 [extracellular space] <-> BILR M7 [periplasm]

110. Brivudine diffusion extracellular to periplasm
   Brivudine [extracellular space] <-> Brivudine [periplasm]

111. Brivudine transport in via proton symport, periplasmatic
   Brivudine [periplasm] + proton [periplasm] -> Brivudine [cytosol] + proton [cytosol]

112. Bosentan Glucuronide diffusion extracellular to periplasm
   Bosentan Glucuronide [extracellular space] <-> Bosentan Glucuronide [periplasm]

113. Bosentan diffusion extracellular to periplasm
   Bosentan [extracellular space] <-> Bosentan [periplasm]

114. (E)-5-(2-Bromovinyl)Uracil export, periplasmatic
   (E)-5-(2-Bromovinyl)Uracil [cytosol] -> (E)-5-(2-Bromovinyl)Uracil [periplasm]

115. (E)-5-(2-Bromovinyl)Uracil diffusion extracellular to periplasm
   (E)-5-(2-Bromovinyl)Uracil [extracellular space] <-> (E)-5-(2-Bromovinyl)Uracil [periplasm]

116. Benzoic Acid Glucuronide diffusion extracellular to periplasm
   Benzoic Acid Glucuronide [extracellular space] <-> Benzoic Acid Glucuronide [periplasm]

117. S-carboxy ibuprofen glucuronide diffusion extracellular to periplasm
   S-carboxy ibuprofen glucuronide [extracellular space] <-> S-carboxy ibuprofen glucuronide [periplasm]

118. S-carboxy ibuprofen diffusion extracellular to periplasm
   S-carboxy ibuprofen [extracellular space] <-> S-carboxy ibuprofen [periplasm]

119. Cob(I)alamin diffusion extracellular to periplasm
   Cob(I)alamin [extracellular space] <-> Cob(I)alamin [periplasm]

120. Cob(II)alamin diffusion extracellular to periplasm
   Cob(II)alamin [extracellular space] <-> Cob(II)alamin [periplasm]

121. Cob(II)alamin transport via ABC system, periplasmatic
   ATP [cytosol] + Cob(II)alamin [periplasm] + Water [cytosol] -> ADP [cytosol] + Cob(II)alamin [cytosol] + proton [cytosol] + hydrogenphosphate [cytosol]

122. Carbamazepine Glucuronide diffusion extracellular to periplasm
   Carbamazepine Glucuronide [extracellular space] <-> Carbamazepine Glucuronide [periplasm]

123. Carbamazepine diffusion extracellular to periplasm
   Carbamazepine [extracellular space] <-> Carbamazepine [periplasm]

124. cadmium transport out via ABC system, periplasmatic
   ATP [cytosol] + Cadmium [cytosol] + Water [cytosol] -> ADP [cytosol] + Cadmium [periplasm] + proton [cytosol] + hydrogenphosphate [cytosol]

125. CD6168 Glucuronide diffusion extracellular to periplasm
   CD6168 Glucuronide [extracellular space] <-> CD6168 Glucuronide [periplasm]

126. CD6168 diffusion extracellular to periplasm
   CD6168 [extracellular space] <-> CD6168 [periplasm]

127. cellobiose diffusion extracellular to periplasm
   cellobiose [extracellular space] <-> cellobiose [periplasm]

128. Cellobiose transport via ATP transporter, periplasmatic
   ATP [cytosol] + cellobiose [periplasm] + Water [cytosol] -> ADP [cytosol] + cellobiose [cytosol] + proton [cytosol] + hydrogenphosphate [cytosol]

129. Chloramphenicol 3-Glucuronide diffusion extracellular to periplasm
   Chloramphenicol 3-Glucuronide [extracellular space] <-> Chloramphenicol 3-Glucuronide [periplasm]

130. Chloramphenicol diffusion extracellular to periplasm
   Chloramphenicol [extracellular space] <-> Chloramphenicol [periplasm]

131. Chloramphenicol transport, reversible, hypothetical reaction, periplasmatic
   Chloramphenicol [periplasm] <-> Chloramphenicol [cytosol]

132. Carboxycelecoxib Glucuronide diffusion extracellular to periplasm
   Carboxycelecoxib Glucuronide [extracellular space] <-> Carboxycelecoxib Glucuronide [periplasm]

133. Carboxycelecoxib diffusion extracellular to periplasm
   Carboxycelecoxib [extracellular space] <-> Carboxycelecoxib [periplasm]

134. Celecoxib Glucuronide diffusion extracellular to periplasm
   Celecoxib Glucuronide [extracellular space] <-> Celecoxib Glucuronide [periplasm]

135. Celecoxib diffusion extracellular to periplasm
   Celecoxib [extracellular space] <-> Celecoxib [periplasm]

136. Clopidogrel Carboxylic Acid diffusion extracellular to periplasm
   Clopidogrel Carboxylic Acid [extracellular space] <-> Clopidogrel Carboxylic Acid [periplasm]

137. Clopidogrel Acyl-Beta-D-Glucuronide diffusion extracellular to periplasm
   Clopidogrel Acyl-Beta-D-Glucuronide [extracellular space] <-> Clopidogrel Acyl-Beta-D-Glucuronide [periplasm]

138. cerivastatin-M1 diffusion extracellular to periplasm
   cerivastatin-M1 [extracellular space] <-> cerivastatin-M1 [periplasm]

139. cerivastatin-M23 diffusion extracellular to periplasm
   cerivastatin-M23 [extracellular space] <-> cerivastatin-M23 [periplasm]

140. cerivastatin-M1-glucuronide diffusion extracellular to periplasm
   cerivastatin-M1-glucuronide [extracellular space] <-> cerivastatin-M1-glucuronide [periplasm]

141. cerivastatin-M23-glucuronide diffusion extracellular to periplasm
   cerivastatin-M23-glucuronide [extracellular space] <-> cerivastatin-M23-glucuronide [periplasm]

142. Cytidine Transport in via Proton Symport, Reversible, periplasmatic
   Cytidine [periplasm] + proton [periplasm] <-> Cytidine [cytosol] + proton [cytosol]

143. Clonazepam diffusion extracellular to periplasm
   Clonazepam [extracellular space] <-> Clonazepam [periplasm]

144. Clonazepam transport, reversible, hypothetical reaction, periplasmatic
   Clonazepam [periplasm] <-> Clonazepam [cytosol]

145. Deaminated Amiodarone Glucuronide (M14) diffusion extracellular to periplasm
   Deaminated Amiodarone Glucuronide (M14) [extracellular space] <-> Deaminated Amiodarone Glucuronide (M14) [periplasm]

146. Deaminated Amiodarone (M5) diffusion extracellular to periplasm
   Deaminated Amiodarone (M5) [extracellular space] <-> Deaminated Amiodarone (M5) [periplasm]

147. 2-deoxyadenosine diffusion extracellular to periplasm
   2-deoxyadenosine [extracellular space] <-> 2-deoxyadenosine [periplasm]

148. deoxyadenosine transport in via proton symport reversible, periplasmatic
   2-deoxyadenosine [periplasm] + proton [periplasm] <-> 2-deoxyadenosine [cytosol] + proton [cytosol]

149. Diclofenac Acyl Glucuronide diffusion extracellular to periplasm
   Diclofenac Acyl Glucuronide [extracellular space] <-> Diclofenac Acyl Glucuronide [periplasm]

150. Diclofenac diffusion extracellular to periplasm
   Diclofenac [extracellular space] <-> Diclofenac [periplasm]

151. deoxycytidine transport in via proton symport reversible, periplasmatic
   Deoxycytidine [periplasm] + proton [periplasm] <-> Deoxycytidine [cytosol] + proton [cytosol]

152. Di-N-Desethylamiodarone Glucuronide Conjugate (DDEA_Glc)  diffusion extracellular to periplasm
   Di-N-Desethylamiodarone Glucuronide Conjugate (DDEA_Glc) [extracellular space] <-> Di-N-Desethylamiodarone Glucuronide Conjugate (DDEA_Glc) [periplasm]

153. Di-N-Desethylamiodarone (DDEA)  diffusion extracellular to periplasm
   Di-N-Desethylamiodarone (DDEA) [extracellular space] <-> Di-N-Desethylamiodarone (DDEA) [periplasm]

154. Desmethylastemozole Glucuronide diffusion extracellular to periplasm
   Desmethylastemozole Glucuronide [extracellular space] <-> Desmethylastemozole Glucuronide [periplasm]

155. Desmethylastemizole diffusion extracellular to periplasm
   Desmethylastemizole [extracellular space] <-> Desmethylastemizole [periplasm]

156. Gemcitabine diffusion extracellular to periplasm
   Gemcitabine [extracellular space] <-> Gemcitabine [periplasm]

157. Gemcitabine (2,2-difluorodeoxycytidine) Purine nucleoside ABC transporter, periplasmatic
   ATP [cytosol] + Gemcitabine [periplasm] + Water [cytosol] -> ADP [cytosol] + Gemcitabine [cytosol] + proton [cytosol] + hydrogenphosphate [cytosol]

158. 2,2-Difluorodeoxyuridine export, periplasmatic
   2,2-Difluorodeoxyuridine [cytosol] -> 2,2-Difluorodeoxyuridine [periplasm]

159. 2,2-Difluorodeoxyuridine diffusion extracellular to periplasm
   2,2-Difluorodeoxyuridine [extracellular space] <-> 2,2-Difluorodeoxyuridine [periplasm]

160. Digoxin 16-Glucuronide diffusion extracellular to periplasm
   Digoxin 16-Glucuronide [extracellular space] <-> Digoxin 16-Glucuronide [periplasm]

161. Digoxin diffusion extracellular to periplasm
   Digoxin [extracellular space] <-> Digoxin [periplasm]

162. Deoxyinosine diffusion extracellular to periplasm
   Deoxyinosine [extracellular space] <-> Deoxyinosine [periplasm]

163. Deleobuvir Glucuronide diffusion extracellular to periplasm
   Deleobuvir Glucuronide [extracellular space] <-> Deleobuvir Glucuronide [periplasm]

164. Deleobuvir diffusion extracellular to periplasm
   Deleobuvir [extracellular space] <-> Deleobuvir [periplasm]

165. 5-O-Desmethyl Donepezil diffusion extracellular to periplasm
   5-O-Desmethyl Donepezil [extracellular space] <-> 5-O-Desmethyl Donepezil [periplasm]

166. 6-O-Desmethyldonepezil diffusion extracellular to periplasm
   6-O-Desmethyldonepezil [extracellular space] <-> 6-O-Desmethyldonepezil [periplasm]

167. Donepezil Metabolite M11 diffusion extracellular to periplasm
   Donepezil Metabolite M11 [extracellular space] <-> Donepezil Metabolite M11 [periplasm]

168. Donepezil Metabolite M12 diffusion extracellular to periplasm
   Donepezil Metabolite M12 [extracellular space] <-> Donepezil Metabolite M12 [periplasm]

169. Donepezil Metabolite M13 diffusion extracellular to periplasm
   Donepezil Metabolite M13 [extracellular space] <-> Donepezil Metabolite M13 [periplasm]

170. Donepezil Metabolite M14 diffusion extracellular to periplasm
   Donepezil Metabolite M14 [extracellular space] <-> Donepezil Metabolite M14 [periplasm]

171. Donepezil Metabolite M9 diffusion extracellular to periplasm
   Donepezil Metabolite M9 [extracellular space] <-> Donepezil Metabolite M9 [periplasm]

172. Etravarine Dihydroxylated Glucuronide diffusion extracellular to periplasm
   Etravarine Dihydroxylated Glucuronide [extracellular space] <-> Etravarine Dihydroxylated Glucuronide [periplasm]

173. Etravarine Dihydroxylated (M4, M5, M6) diffusion extracellular to periplasm
   Etravarine Dihydroxylated (M4, M5, M6) [extracellular space] <-> Etravarine Dihydroxylated (M4, M5, M6) [periplasm]

174. Dihydroxyvoriconazole Glucuronide diffusion extracellular to periplasm
   Dihydroxyvoriconazole Glucuronide [extracellular space] <-> Dihydroxyvoriconazole Glucuronide [periplasm]

175. Dihydroxyvoriconazole diffusion extracellular to periplasm
   Dihydroxyvoriconazole [extracellular space] <-> Dihydroxyvoriconazole [periplasm]

176. Dextrorphan O-Glucuronide diffusion extracellular to periplasm
   Dextrorphan O-Glucuronide [extracellular space] <-> Dextrorphan O-Glucuronide [periplasm]

177. Dextrorphan diffusion extracellular to periplasm
   Dextrorphan [extracellular space] <-> Dextrorphan [periplasm]

178. Efavirenz Glucuronide diffusion extracellular to periplasm
   Efavirenz Glucuronide [extracellular space] <-> Efavirenz Glucuronide [periplasm]

179. Efavirenz diffusion extracellular to periplasm
   Efavirenz [extracellular space] <-> Efavirenz [periplasm]

180. Eltrombopag Glucuronide (M2) diffusion extracellular to periplasm
   Eltrombopag Glucuronide (M2) [extracellular space] <-> Eltrombopag Glucuronide (M2) [periplasm]

181. Eltrombopag M3 (Glucuronide Conjugate) diffusion extracellular to periplasm
   Eltrombopag M3 (Glucuronide Conjugate) [extracellular space] <-> Eltrombopag M3 (Glucuronide Conjugate) [periplasm]

182. Eltrombopag M4 (Glucuronide Conjugate) diffusion extracellular to periplasm
   Eltrombopag M4 (Glucuronide Conjugate) [extracellular space] <-> Eltrombopag M4 (Glucuronide Conjugate) [periplasm]

183. Eltrombopag diffusion extracellular to periplasm
   Eltrombopag [extracellular space] <-> Eltrombopag [periplasm]

184. 17beta-estradiol 3-glucosiduronic acid diffusion extracellular to periplasm
   17beta-estradiol 3-glucosiduronic acid [extracellular space] <-> 17beta-estradiol 3-glucosiduronic acid [periplasm]

185. estradiol diffusion extracellular to periplasm
   Estradiol c [extracellular space] <-> Estradiol c [periplasm]

186. 16-Glucuronide-estriol diffusion extracellular to periplasm
   16-Glucuronide-estriol [extracellular space] <-> 16-Glucuronide-estriol [periplasm]

187. estriol diffusion extracellular to periplasm
   Estriol c [extracellular space] <-> Estriol c [periplasm]

188. estrone 3-glucosiduronic acid diffusion extracellular to periplasm
   estrone 3-glucosiduronic acid [extracellular space] <-> estrone 3-glucosiduronic acid [periplasm]

189. estrone diffusion extracellular to periplasm
   Estrone cytosol [extracellular space] <-> Estrone cytosol [periplasm]

190. Ezetimibe Glucuronide diffusion extracellular to periplasm
   Ezetimibe Glucuronide [extracellular space] <-> Ezetimibe Glucuronide [periplasm]

191. Ezetimibe diffusion extracellular to periplasm
   Ezetimibe [extracellular space] <-> Ezetimibe [periplasm]

192. Folate diffusion extracellular to periplasm
   Folate [extracellular space] <-> Folate [periplasm]

193. Folate transport via ECF transporter, periplasmatic
   ATP [cytosol] + Folate [periplasm] + Water [cytosol] -> ADP [cytosol] + Folate [cytosol] + proton [cytosol] + hydrogenphosphate [cytosol]

194. formate transport via diffusion, periplasmatic
   Formate [periplasm] <-> Formate [cytosol]

195. fumarate irreversible transport via symport, periplasmatic
   Fumarate [periplasm] + proton [periplasm] -> Fumarate [cytosol] + proton [cytosol]

196. fluvstatin-glucuronide diffusion extracellular to periplasm
   fluvstatin-glucuronide [extracellular space] <-> fluvstatin-glucuronide [periplasm]

197. des-isopropyl-dihydro-fluvastatin-tetranor-glucuronide diffusion extracellular to periplasm
   des-isopropyl-dihydro-fluvastatin-tetranor-glucuronide [extracellular space] <-> des-isopropyl-dihydro-fluvastatin-tetranor-glucuronide [periplasm]

198. des-isopropyl-dihydro-fluvastatin-tetranor diffusion extracellular to periplasm
   des-isopropyl-dihydro-fluvastatin-tetranor [extracellular space] <-> des-isopropyl-dihydro-fluvastatin-tetranor [periplasm]

199. fluvastatin diffusion extracellular to periplasm
   fluvastatin [extracellular space] <-> fluvastatin [periplasm]

200. glucuronide-conjugate of 3-methoxy-acetaminophen diffusion extracellular to periplasm
   glucuronide-conjugate of 3-methoxy-acetaminophen [extracellular space] <-> glucuronide-conjugate of 3-methoxy-acetaminophen [periplasm]

201. D-glucose diffusion extracellular to periplasm
   D-glucose [extracellular space] <-> D-glucose [periplasm]

202. Galantamine Glucuronide diffusion extracellular to periplasm
   Galantamine Glucuronide [extracellular space] <-> Galantamine Glucuronide [periplasm]

203. Galantamine diffusion extracellular to periplasm
   Galantamine [extracellular space] <-> Galantamine [periplasm]

204. L-glutamate diffusion extracellular to periplasm
   L-glutamate [extracellular space] <-> L-glutamate [periplasm]

205. Major Facilitator (Mfs) Tcdb:2.A.18.6.3, periplasmatic
   L-glutamate [periplasm] + Sodium [periplasm] -> L-glutamate [cytosol] + Sodium [cytosol]

206. Gemfibrozil 1-O-Beta-Glucuronide diffusion extracellular to periplasm
   Gemfibrozil 1-O-Beta-Glucuronide [extracellular space] <-> Gemfibrozil 1-O-Beta-Glucuronide [periplasm]

207. M3 Glucuronide diffusion extracellular to periplasm
   M3 Glucuronide [extracellular space] <-> M3 Glucuronide [periplasm]

208. Gemfibrozil M3 (Benzoic Acid Metabolite) diffusion extracellular to periplasm
   Gemfibrozil M3 (Benzoic Acid Metabolite) [extracellular space] <-> Gemfibrozil M3 (Benzoic Acid Metabolite) [periplasm]

209. M2 Glucuronide diffusion extracellular to periplasm
   M2 Glucuronide [extracellular space] <-> M2 Glucuronide [periplasm]

210. Gemfibrozil M2 (Benzyl Alcohol Metabolite) diffusion extracellular to periplasm
   Gemfibrozil M2 (Benzyl Alcohol Metabolite) [extracellular space] <-> Gemfibrozil M2 (Benzyl Alcohol Metabolite) [periplasm]

211. M1 Glucuronide diffusion extracellular to periplasm
   M1 Glucuronide [extracellular space] <-> M1 Glucuronide [periplasm]

212. Gemfibrozil M1 (4-Ring Hydroxylated Metabolite) diffusion extracellular to periplasm
   Gemfibrozil M1 (4-Ring Hydroxylated Metabolite) [extracellular space] <-> Gemfibrozil M1 (4-Ring Hydroxylated Metabolite) [periplasm]

213. Gemfibrozil diffusion extracellular to periplasm
   Gemfibrozil [extracellular space] <-> Gemfibrozil [periplasm]

214. Guanosine Transport in via Proton Symport Reversible, periplasmatic
   Guanosine [periplasm] + proton [periplasm] <-> Guanosine [cytosol] + proton [cytosol]

215. glucuronide-thiomethyl-acetaminophen conjugate diffusion extracellular to periplasm
   glucuronide-thiomethyl-acetaminophen conjugate [extracellular space] <-> glucuronide-thiomethyl-acetaminophen conjugate [periplasm]

216. Hesperetin 3,7-Diglucuronide diffusion extracellular to periplasm
   Hesperetin 3,7-Diglucuronide [extracellular space] <-> Hesperetin 3,7-Diglucuronide [periplasm]

217. Hesperetin 3-O-Glucuronide 7-Sulfate diffusion extracellular to periplasm
   Hesperetin 3-O-Glucuronide 7-Sulfate [extracellular space] <-> Hesperetin 3-O-Glucuronide 7-Sulfate [periplasm]

218. Hesperetin 3-O-Glucuronide (Aglycone Of Hesperidin) diffusion extracellular to periplasm
   Hesperetin 3-O-Glucuronide (Aglycone Of Hesperidin) [extracellular space] <-> Hesperetin 3-O-Glucuronide (Aglycone Of Hesperidin) [periplasm]

219. Hesperetin 3-O-Sulfate diffusion extracellular to periplasm
   Hesperetin 3-O-Sulfate [extracellular space] <-> Hesperetin 3-O-Sulfate [periplasm]

220. Hesperetin 7-O-Glucuronide 3-Sulfate diffusion extracellular to periplasm
   Hesperetin 7-O-Glucuronide 3-Sulfate [extracellular space] <-> Hesperetin 7-O-Glucuronide 3-Sulfate [periplasm]

221. Hesperetin 7-O-Glucuronide (Aglycone Of Hesperidin) diffusion extracellular to periplasm
   Hesperetin 7-O-Glucuronide (Aglycone Of Hesperidin) [extracellular space] <-> Hesperetin 7-O-Glucuronide (Aglycone Of Hesperidin) [periplasm]